Purine metabolism in Clostridiales bacterium UBA4224
Subsystem of 1950876.0 (lanl/friendlyNets), a genome-scale metabolic model of Clostridiales bacterium UBA4224. It holds 57 reactions and 31 genes.
The model file names no subsystems; reactions are grouped by the subsystem or pathway that their identifiers have in BiGG, VMH, KEGG or MetaCyc, so a group may be only a fragment of its pathway.

1. XTP pyrophosphohydrolase, EC 3.6.1.-, 3.6.1.19, 3.6.1.66
   XTP + H2O → XMP + PPi + 2 H+  (cytosol)
   Genes: MCX7950630.1

2. Xanthosine-5'-phosphate:L-glutamine amido-ligase (AMP-forming), EC 6.3.5.2
   H2O + ATP + L-Glutamine + XMP → PPi + AMP + L-Glutamate + 3 H+ + GMP  (cytosol)
   Genes: MCX7950923.1 or MCX7950923.1

3. Guanosine 5'-monophosphate phosphohydrolase, EC 3.1.3.5
   GMP + H2O → Guanosine + Phosphate  (cytosol)
   Genes: MCX7951984.1 or MCX7951049.1

4. guanosine:phosphate alpha-D-ribosyltransferase, EC 2.4.2.1, 2.4.2.15
   Phosphate + Guanosine ⇌ Guanine + Ribose 1-phosphate  (cytosol)
   Genes: MCX7951298.1

5. GMP:diphosphate 5-phospho-alpha-D-ribosyltransferase, EC 2.4.2.22, 2.4.2.7, 2.4.2.8
   PRPP + Guanine → PPi + H+ + GMP  (cytosol)
   Genes: MCX7951698.1 or MCX7951832.1

6. ATP:GMP phosphotransferase, EC 2.7.4.8
   ATP + H+ + GMP → ADP + GDP  (cytosol)

7. Deoxyguanosine:orthophosphate ribosyltransferase, EC 2.4.2.1, 2.4.2.4
   Phosphate + Deoxyguanosine ⇌ Guanine + deoxyribose-1-phosphate  (cytosol)
   Genes: MCX7951298.1

8. Deoxyadenosine:orthophosphate ribosyltransferase, EC 2.4.2.1
   Phosphate + Deoxyadenosine ⇌ deoxyribose-1-phosphate + Adenine  (cytosol)
   Genes: MCX7951298.1

9. AMP:diphosphate phospho-D-ribosyltransferase, EC 2.4.2.7, 2.4.2.8
   PRPP + Adenine → PPi + AMP + H+  (cytosol)
   Genes: MCX7951724.1

10. Adenosine:phosphate alpha-D-ribosyltransferase, EC 2.4.2.1
   Phosphate + Adenosine ⇌ Adenine + Ribose 1-phosphate  (cytosol)
   Genes: MCX7951298.1

11. AMP phosphoribohydrolase, EC 3.2.2.4
   ribose-5-phosphate + Adenine → H2O + AMP  (cytosol)

12. inosine:phosphate alpha-D-ribosyltransferase, EC 2.4.2.1, 2.4.2.15
   Phosphate + Inosine ⇌ Ribose 1-phosphate + HYXN  (cytosol)
   Genes: MCX7951298.1

13. IMP:diphosphate phospho-D-ribosyltransferase, EC 2.4.2.8
   PRPP + HYXN → IMP + PPi + H+  (cytosol)
   Genes: MCX7951698.1 or MCX7951832.1

14. IMP:L-aspartate ligase (GDP-forming), EC 6.3.4.4
   GTP + L-Aspartate + IMP → Phosphate + GDP + 2 H+ + Adenylosuccinate  (cytosol)
   Genes: MCX7951915.1

15. N6-(1,2-dicarboxyethyl)AMP AMP-lyase (fumarate-forming), EC 4.3.2.2
   Adenylosuccinate ⇌ AMP + Fumarate  (cytosol)
   Genes: MCX7951775.1 or MCX7951775.1

16. 1-(5'-Phosphoribosyl)-5-amino-4-(N-succinocarboxamide)-imidazole AMP-lyase, EC 4.3.2.2
   SAICAR ⇌ H+ + Fumarate + AICAR  (cytosol)
   Genes: MCX7951775.1

17. 1-(5'-Phosphoribosyl)-5-amino-4-imidazolecarboxamide:pyrophosphate phosphoribosyltransferase, EC 2.4.2.7
   AICAR + PPi + H+ ⇌ 5-Amino-4-imidazolecarboxyamide + PRPP  (cytosol)
   Genes: MCX7951724.1

18. 5-phosphoribosylamine:diphosphate phospho-alpha-D-ribosyltransferase (glutamate-amidating), EC 2.4.2.14
   H2O + L-Glutamine + PRPP → 5-Phosphoribosylamine + PPi + L-Glutamate + H+  (cytosol)
   Genes: MCX7951905.1

19. 5-Phospho-D-ribosylamine:glycine ligase (ADP-forming), EC 6.3.4.13
   ATP + Glycine + 5-Phosphoribosylamine → ADP + Phosphate + H+ + GAR  (cytosol)
   Genes: MCX7951901.1

20. 10-Formyltetrahydrofolate:5'-phosphoribosylglycinamide formyltransferase, EC 2.1.2.2
   10-Formyltetrahydrofolate + GAR ⇌ H+ + Tetrahydrofolate + N-Formyl-GAR  (cytosol)
   Genes: MCX7951903.1

21. 10-Formyltetrahydrofolate:5'-phosphoribosyl-5-amino-4-imidazolecarboxamide formyltransferase, EC 2.1.2.3
   10-Formyltetrahydrofolate + AICAR ⇌ Tetrahydrofolate + FAICAR  (cytosol)
   Genes: MCX7951902.1

22. IMP 1,2-hydrolase (decyclizing), EC 2.1.2.3, 3.5.4.10
   H2O + IMP ⇌ FAICAR  (cytosol)
   Genes: MCX7951902.1

23. 5'-Phosphoribosylformylglycinamide:L-glutamine amido-ligase (ADP-forming), EC 6.3.5.3
   H2O + ATP + L-Glutamine + N-Formyl-GAR → ADP + Phosphate + L-Glutamate + H+ + 5'-Phosphoribosylformylglycinamidine  (cytosol)
   Genes: (MCX7951082.1 or MCX7951906.1) and MCX7951079.1 and MCX7951078.1

24. 2-(Formamido)-N1-(5-phosphoribosyl)acetamidine cyclo-ligase (ADP-forming), EC 6.3.3.1
   5'-Phosphoribosylformylglycinamidine + ATP → AIR + ADP + Phosphate + H+  (cytosol)
   Genes: MCX7951904.1

25. 5-amino-1-(5-phospho-D-ribosyl)imidazole:carbon-dioxide ligase (ADP-forming), EC 6.3.4.18
   ATP + H2CO3 + AIR → ADP + Phosphate + H+ + 5-phosphoribosyl-5-carboxyaminoimidazole  (cytosol)
   Genes: MCX7951080.1

26. 5-carboxyamino-1-(5-phospho-D-ribosyl)imidazole carboxymutase, EC 5.4.99.18
   5-phosphoribosyl-5-carboxyaminoimidazole ⇌ 5'-Phosphoribosyl-4-carboxy-5-aminoimidazole  (cytosol)
   Genes: MCX7951081.1

27. 1-(5-Phosphoribosyl)-5-amino-4-carboxyimidazole:L-aspartate ligase (ADP-forming), EC 6.3.2.6
   5'-Phosphoribosyl-4-carboxy-5-aminoimidazole + ATP + L-Aspartate → SAICAR + ADP + Phosphate + H+  (cytosol)
   Genes: MCX7951077.1

28. Inosine 5'-monophosphate phosphohydrolase, EC 3.1.3.5, 3.1.3.99
   H2O + IMP → Phosphate + Inosine  (cytosol)
   Genes: MCX7951049.1 or MCX7951984.1

29. IMP:NAD+ oxidoreductase, EC 1.1.1.205
   H2O + NAD + IMP ⇌ NADH + H+ + XMP  (cytosol)
   Genes: MCX7950922.1

30. Xanthosine 5'-phosphate phosphohydrolase, EC 3.1.3.5
   H2O + XMP → Xanthosine + Phosphate  (cytosol)
   Genes: MCX7951049.1 or MCX7951984.1

31. Xanthosine:orthophosphate ribosyltransferase, EC 2.4.2.-, 2.4.2.1
   Phosphate + Xanthosine ⇌ XAN + Ribose 1-phosphate  (cytosol)
   Genes: MCX7951298.1

32. Deoxyinosine:orthophosphate ribosyltransferase, EC 2.4.2.1, 2.4.2.4
   Phosphate + Deoxyinosine ⇌ HYXN + deoxyribose-1-phosphate  (cytosol)
   Genes: MCX7951298.1

33. ATP:guanosine 5'-phosphotransferase, EC 2.7.1.73
   ATP + Guanosine → ADP + H+ + GMP  (cytosol)

34. guanosine-3',5'-bis(diphosphate) 3'-diphosphohydrolase, EC 3.1.7.2
   Guanosine 3',5'-bis(diphosphate) + H2O → GDP + PPi  (cytosol)
   Genes: MCX7951725.1

35. 2'-Deoxyguanosine 5'-triphosphate:oxydized-thioredoxin 2'-oxidoreductase, EC 1.17.4.2
   GTP + trdrd → H2O + dGTP + trdox  (cytosol)
   Genes: MCX7950805.1

36. dGTP:pyruvate 2-O-phosphotransferase, EC 2.7.1.40
   dGTP + Pyruvate ⇌ dGDP + Phosphoenolpyruvate + H+  (cytosol)
   Genes: MCX7950940.1

37. dATP:pyruvate 2-O-phosphotransferase, EC 2.7.1.40
   Pyruvate + dATP ⇌ Phosphoenolpyruvate + H+ + dADP  (cytosol)
   Genes: MCX7950940.1

38. ATP:dADP phosphotransferase, EC 2.7.4.6
   ATP + dADP ⇌ ADP + dATP  (cytosol)
   Genes: MCX7950910.1

39. ATP:dGDP phosphotransferase, EC 2.7.4.6
   ATP + dGDP ⇌ ADP + dGTP  (cytosol)
   Genes: MCX7950910.1

40. ATP:GDP phosphotransferase, EC 2.7.4.6
   ATP + GDP ⇌ ADP + GTP  (cytosol)
   Genes: MCX7950910.1

41. Adenosine 5'-monophosphate phosphohydrolase, EC 3.1.3.5
   H2O + AMP → Phosphate + Adenosine  (cytosol)
   Genes: MCX7951984.1 or MCX7951049.1

42. ATP:IDP phosphotransferase, EC 2.7.4.6
   ATP + IDP ⇌ ADP + ITP  (cytosol)
   Genes: MCX7950910.1

43. Inosine 5'-triphosphate pyrophosphohydrolase, EC 3.6.1.-, 3.6.1.19, 3.6.1.8
   ITP + H2O → PPi + 2 H+ + IMP  (cytosol)
   Genes: MCX7950630.1

44. GTP:pyruvate 2-O-phosphotransferase, EC 2.7.1.40
   Pyruvate + GTP → GDP + Phosphoenolpyruvate + H+  (cytosol)
   Genes: MCX7950940.1

45. ATP:GTP 3'-diphosphotransferase, EC 2.7.6.5
   ATP + GTP → Guanosine 5'-triphosphate,3'-diphosphate + AMP + 2 H+  (cytosol)
   Genes: MCX7950741.1 or MCX7951725.1

46. 2'-Deoxyguanosine 5'-diphosphate:oxidized-thioredoxin 2'-oxidoreductase, EC 1.17.4.1
   GDP + trdrd → H2O + dGDP + trdox  (cytosol)
   Genes: MCX7951848.1

47. ATP:carbamate phosphotransferase, EC 2.7.2.2
   ATP + CO2 + NH3 ⇌ ADP + 2 H+ + Carbamoylphosphate  (cytosol)
   Genes: MCX7951879.1

48. 2'-Deoxyinosine-5'-triphosphate pyrophosphohydrolase, EC 3.6.1.-, 3.6.1.19
   dITP + H2O → dIMP + PPi + 2 H+  (cytosol)
   Genes: MCX7950630.1

49. 2'-Deoxyadenosine 5'-triphosphate:oxydized-thioredoxin 2'-oxidoreductase, EC 1.17.4.2
   ATP + trdrd → H2O + dATP + trdox  (cytosol)
   Genes: MCX7950805.1

50. rxn04457
   5-Hydroxy-2-oxo-4-ureido-2,5-dihydro-1H-imidazole-5-carboxylate → (R)-Allantoin + CO2  (cytosol)

51. 2'-Deoxyguanosine 5'-monophosphate phosphohydrolase, EC 3.1.3.5
   dGMP + H2O → Deoxyguanosine + Phosphate  (cytosol)
   Genes: MCX7951049.1 or MCX7951984.1

52. ATP:deoxyguanosine 5'-phosphotransferase, EC 2.7.1.113
   ATP + Deoxyguanosine → ADP + H+ + dGMP  (cytosol)
   Genes: MCX7950469.1 and MCX7950469.1

53. ATP:(d)GMP phosphotransferase, EC 2.7.4.12, 2.7.4.8
   ATP + H+ + dGMP → ADP + dGDP  (cytosol)

54. dGTP triphosphohydrolase, EC 3.1.5.1
   Deoxyguanosine + Triphosphate → H2O + dGTP  (cytosol)

55. ATP:deoxyadenosine 5'-phosphotransferase, EC 2.7.1.76
   ATP + Deoxyadenosine → dAMP + ADP + H+  (cytosol)
   Genes: MCX7950469.1 and MCX7950469.1

56. 2'-Deoxyadenosine 5'-monophosphate phosphohydrolase, EC 3.1.3.5
   H2O + dAMP → Phosphate + Deoxyadenosine  (cytosol)
   Genes: MCX7951049.1 or MCX7951984.1

57. ATP:dAMP phosphotransferase, EC 2.7.4.11, 2.7.4.3
   ATP + H+ + dAMP → ADP + dADP  (cytosol)